One subsystem of succinateanerobicNO3 (SBRG/MetPath), a genome-scale metabolic model of Escherichia coli str. K-12 substr. MG1655: 332 reactions and 248 genes (part 2 of 2).

172. Na+/myo-inositol symporter (periplasm)
   Myo-Inositol [periplasm] + Sodium [periplasm] -> Myo-Inositol [cytosol] + Sodium [cytosol]
   Genes: yidK

173. Inosine transport in via proton symport (periplasm)
   H+ [periplasm] + Inosine [periplasm] -> H+ [cytosol] + Inosine [cytosol]
   Genes: nupG

174. Inosine transport in via proton symport (periplasm)
   H+ [periplasm] + Inosine [periplasm] <-> H+ [cytosol] + Inosine [cytosol]
   Genes: xapB

175. Isethionate transport via ABC system (periplasm)
   ATP [cytosol] + H2O [cytosol] + Isethionic acid [periplasm] -> ADP [cytosol] + H+ [cytosol] + Isethionic acid [cytosol] + Phosphate [cytosol]
   Genes: (tauA and tauB and tauC) or (ssuA and ssuB and ssuC)

176. KDO(2)-lipid IV A transport via ABC system (periplasm)
   ATP [cytosol] + H2O [cytosol] + KDO(2)-lipid IV(A) [cytosol] -> ADP [cytosol] + H+ [cytosol] + Phosphate [cytosol] + KDO(2)-lipid IV(A) [periplasm]
   Genes: msbA

177. L-lactate reversible transport via proton symport (periplasm)
   H+ [periplasm] + L-Lactate [periplasm] <-> H+ [cytosol] + L-Lactate [cytosol]
   Genes: lldP or glcA

178. L-alanyl-D-glutamate transport in via proton symport (periplasm)
   L-alanine-D-glutamate [periplasm] + H+ [periplasm] -> L-alanine-D-glutamate [cytosol] + H+ [cytosol]
   Genes: dtpA or dtpB or dtpC or dtpD

179. L-alanyl-L-glutamate transport in via proton symport (periplasm)
   L-alanine-L-glutamate [periplasm] + H+ [periplasm] -> L-alanine-L-glutamate [cytosol] + H+ [cytosol]
   Genes: dtpA or dtpB or dtpC or dtpD

180. L-leucine transport via ABC system (periplasm)
   ATP [cytosol] + H2O [cytosol] + L-Leucine [periplasm] -> ADP [cytosol] + H+ [cytosol] + L-Leucine [cytosol] + Phosphate [cytosol]
   Genes: (livF and livG and livH and livJ and livM) or (livF and livG and livH and livK and livM)

181. L-leucine reversible transport via proton symport (periplasm)
   H+ [periplasm] + L-Leucine [periplasm] <-> H+ [cytosol] + L-Leucine [cytosol]
   Genes: brnQ

182. Lipoate transport via proton symport (periplasm)
   H+ [periplasm] + Lipoate [periplasm] -> H+ [cytosol] + Lipoate [cytosol]

183. L-Lyxose transport via proton symport (periplasm)
   H+ [periplasm] + L-Lyxose [periplasm] -> H+ [cytosol] + L-Lyxose [cytosol]
   Genes: rhaT

184. D-Malate transport via proton symport (2 H) (periplasm)
   2 H+ [periplasm] + D-Malate [periplasm] -> 2 H+ [cytosol] + D-Malate [cytosol]
   Genes: dctA

185. Maltohexaose transport via ABC system (periplasm)
   ATP [cytosol] + H2O [cytosol] + Maltohexaose [periplasm] -> ADP [cytosol] + H+ [cytosol] + Maltohexaose [cytosol] + Phosphate [cytosol]
   Genes: malE and malF and malG and malK

186. Maltopentaose transport via ABC system (periplasm)
   ATP [cytosol] + H2O [cytosol] + Maltopentaose [periplasm] -> ADP [cytosol] + H+ [cytosol] + Maltopentaose [cytosol] + Phosphate [cytosol]
   Genes: malE and malF and malG and malK

187. Maltotriose transport via ABC system (periplasm), EC 3.6.3
   ATP [cytosol] + H2O [cytosol] + Maltotriose [periplasm] -> ADP [cytosol] + H+ [cytosol] + Maltotriose [cytosol] + Phosphate [cytosol]
   Genes: malE and malF and malG and malK

188. Maltotetraose transport via ABC system (periplasm), EC 3.6.3
   ATP [cytosol] + H2O [cytosol] + Maltotetraose [periplasm] -> ADP [cytosol] + H+ [cytosol] + Maltotetraose [cytosol] + Phosphate [cytosol]
   Genes: malE and malF and malG and malK

189. Maltose transport via ABC system (periplasm), EC 3.6.3.19
   ATP [cytosol] + H2O [cytosol] + Maltose [periplasm] -> ADP [cytosol] + H+ [cytosol] + Maltose [cytosol] + Phosphate [cytosol]
   Genes: malE and malF and malG and malK

190. Maltose transport via PEP:Pyr PTS (periplasm)
   Phosphoenolpyruvate [cytosol] + Maltose [periplasm] -> Maltose 6'-phosphate [cytosol] + Pyruvate [cytosol]
   Genes: crr and malX and ptsH and ptsI

191. Mannose-6-phosphate transport via phosphate antiport (periplasm)
   2 Phosphate [cytosol] + D-Mannose 6-phosphate [periplasm] -> D-Mannose 6-phosphate [cytosol] + 2 Phosphate [periplasm]
   Genes: uhpT

192. 2-O-alpha-mannosyl-D-glycerate transport via PEP:Pyr PTS (periplasm)
   Phosphoenolpyruvate [cytosol] + 2(alpha-D-Mannosyl)-D-glycerate [periplasm] -> 2(alpha-D-Mannosyl-6-phosphate)-D-glycerate [cytosol] + Pyruvate [cytosol]
   Genes: mngA and ptsH and ptsI

193. D-mannose transport via PEP:Pyr PTS (periplasm)
   Phosphoenolpyruvate [cytosol] + D-Mannose [periplasm] -> D-Mannose 6-phosphate [cytosol] + Pyruvate [cytosol]
   Genes: manX and manY and manZ and ptsH and ptsI

194. Methanol reversible transport via diffusion (periplasm)
   Methanol [periplasm] <-> Methanol [cytosol]
   Genes: none (spontaneous)

195. D-methionine transport via ABC system (periplasm)
   ATP [cytosol] + H2O [cytosol] + D-Methionine [periplasm] -> ADP [cytosol] + H+ [cytosol] + D-Methionine [cytosol] + Phosphate [cytosol]
   Genes: metI and metN and metQ

196. L-methionine S-oxide transport via ABC system (periplasm)
   ATP [cytosol] + H2O [cytosol] + L-Methionine Sulfoxide [periplasm] -> ADP [cytosol] + H+ [cytosol] + L-Methionine Sulfoxide [cytosol] + Phosphate [cytosol]

197. L-methionine R-oxide transport via ABC system (periplasm)
   ATP [cytosol] + H2O [cytosol] + L-methionine-R-sulfoxide [periplasm] -> ADP [cytosol] + H+ [cytosol] + L-methionine-R-sulfoxide [cytosol] + Phosphate [cytosol]

198. L-methionine transport via ABC system (periplasm)
   ATP [cytosol] + H2O [cytosol] + L-Methionine [periplasm] -> ADP [cytosol] + H+ [cytosol] + L-Methionine [cytosol] + Phosphate [cytosol]
   Genes: metI and metN and metQ

199. S-methylmethionine permease (periplasm)
   H+ [periplasm] + S-Methyl-L-methionine [periplasm] -> H+ [cytosol] + S-Methyl-L-methionine [cytosol]
   Genes: mmuP

200. Mannitol transport via PEP:Pyr PTS (periplasm)
   Phosphoenolpyruvate [cytosol] + D-Mannitol [periplasm] -> D-Mannitol 1-phosphate [cytosol] + Pyruvate [cytosol]
   Genes: mtlA and ptsH and ptsI

201. Manganese (Mn+2) transport in via proton symport (periplasm)
   H+ [periplasm] + Mn2+ [periplasm] -> H+ [cytosol] + Mn2+ [cytosol]
   Genes: mntH

202. Methanesulfonate transport via ABC system (periplasm)
   ATP [cytosol] + H2O [cytosol] + Methanesulfonate [periplasm] -> ADP [cytosol] + H+ [cytosol] + Methanesulfonate [cytosol] + Phosphate [cytosol]
   Genes: ssuA and ssuB and ssuC

203. Nicotinic acid uptake (periplasm)
   Nicotinate [periplasm] -> Nicotinate [cytosol]

204. NMN permease (periplasm)
   NMN [periplasm] -> NMN [cytosol]
   Genes: pnuC

205. NMN transport via NMN glycohydrolase (periplasm), EC 3.2.2.14
   H2O [cytosol] + NMN [periplasm] -> H+ [cytosol] + Nicotinamide [cytosol] + Alpha-D-Ribose 5-phosphate [cytosol]

206. Orotate transport via proton symport (2 H) (periplasm)
   2 H+ [periplasm] + Orotate [periplasm] -> 2 H+ [cytosol] + Orotate [cytosol]
   Genes: dctA

207. Phosphatidate transport via ABC system (n-C12:0, periplasm)
   ATP [cytosol] + H2O [cytosol] + 1,2-didodecanoyl-sn-glycerol 3-phosphate [cytosol] -> ADP [cytosol] + H+ [cytosol] + Phosphate [cytosol] + 1,2-didodecanoyl-sn-glycerol 3-phosphate [periplasm]
   Genes: msbA

208. Phosphatidate transport via ABC system (n-C14:0, periplasm)
   ATP [cytosol] + H2O [cytosol] + 1,2-ditetradecanoyl-sn-glycerol 3-phosphate [cytosol] -> ADP [cytosol] + H+ [cytosol] + Phosphate [cytosol] + 1,2-ditetradecanoyl-sn-glycerol 3-phosphate [periplasm]
   Genes: msbA

209. Phosphatidate transport via ABC system (n-C14:1, periplasm)
   ATP [cytosol] + H2O [cytosol] + 1,2-ditetradec-7-enoyl-sn-glycerol 3-phosphate [cytosol] -> ADP [cytosol] + H+ [cytosol] + Phosphate [cytosol] + 1,2-ditetradec-7-enoyl-sn-glycerol 3-phosphate [periplasm]
   Genes: msbA

210. Phosphatidate transport via ABC system (n-C16:0, periplasm)
   ATP [cytosol] + H2O [cytosol] + 1,2-dihexadecanoyl-sn-glycerol 3-phosphate [cytosol] -> ADP [cytosol] + H+ [cytosol] + Phosphate [cytosol] + 1,2-dihexadecanoyl-sn-glycerol 3-phosphate [periplasm]
   Genes: msbA

211. Phosphatidate transport via ABC system (n-C16:1, periplasm)
   ATP [cytosol] + H2O [cytosol] + 1,2-dihexadec-9-enoyl-sn-glycerol 3-phosphate [cytosol] -> ADP [cytosol] + H+ [cytosol] + Phosphate [cytosol] + 1,2-dihexadec-9-enoyl-sn-glycerol 3-phosphate [periplasm]
   Genes: msbA

212. Phosphatidate transport via ABC system (n-C18:0, periplasm)
   ATP [cytosol] + H2O [cytosol] + 1,2-dioctadecanoyl-sn-glycerol 3-phosphate [cytosol] -> ADP [cytosol] + H+ [cytosol] + Phosphate [cytosol] + 1,2-dioctadecanoyl-sn-glycerol 3-phosphate [periplasm]
   Genes: msbA

213. Phosphatidate transport via ABC system (n-C18:1, periplasm)
   ATP [cytosol] + H2O [cytosol] + 1,2-dioctadec-11-enoyl-sn-glycerol 3-phosphate [cytosol] -> ADP [cytosol] + H+ [cytosol] + Phosphate [cytosol] + 1,2-dioctadec-11-enoyl-sn-glycerol 3-phosphate [periplasm]
   Genes: msbA

214. Phenylacetaldehyde reversible transport via proton symport (periplasm)
   H+ [periplasm] + Phenylacetaldehyde [periplasm] <-> H+ [cytosol] + Phenylacetaldehyde [cytosol]

215. Phosphatidylethanolamine transport via ABC system (n-C12:0, periplasm)
   ATP [cytosol] + H2O [cytosol] + Phosphatidylethanolamine (didodecanoyl, n-C12:0) [cytosol] -> ADP [cytosol] + H+ [cytosol] + Phosphate [cytosol] + Phosphatidylethanolamine (didodecanoyl, n-C12:0) [periplasm]
   Genes: msbA

216. Phosphatidylethanolamine transport via ABC system (n-C14:0, periplasm)
   ATP [cytosol] + H2O [cytosol] + Phosphatidylethanolamine (ditetradecanoyl, n-C14:0) [cytosol] -> ADP [cytosol] + H+ [cytosol] + Phosphate [cytosol] + Phosphatidylethanolamine (ditetradecanoyl, n-C14:0) [periplasm]
   Genes: msbA

217. Phosphatidylethanolamine transport via ABC system (n-C14:1, periplasm)
   ATP [cytosol] + H2O [cytosol] + Phosphatidylethanolamine (ditetradec-7-enoyl, n-C14:1) [cytosol] -> ADP [cytosol] + H+ [cytosol] + Phosphate [cytosol] + Phosphatidylethanolamine (ditetradec-7-enoyl, n-C14:1) [periplasm]
   Genes: msbA

218. Phosphatidylethanolamine transport via ABC system (n-C16:0, periplasm)
   ATP [cytosol] + H2O [cytosol] + Phosphatidylethanolamine (dihexadecanoyl, n-C16:0) [cytosol] -> ADP [cytosol] + H+ [cytosol] + Phosphate [cytosol] + Phosphatidylethanolamine (dihexadecanoyl, n-C16:0) [periplasm]
   Genes: msbA

219. Phosphatidylethanolamine transport via ABC system (n-C16:1, periplasm)
   ATP [cytosol] + H2O [cytosol] + Phosphatidylethanolamine (dihexadec-9enoyl, n-C16:1) [cytosol] -> ADP [cytosol] + H+ [cytosol] + Phosphate [cytosol] + Phosphatidylethanolamine (dihexadec-9enoyl, n-C16:1) [periplasm]
   Genes: msbA

220. Phosphatidylethanolamine transport via ABC system (n-C18:0, periplasm)
   ATP [cytosol] + H2O [cytosol] + Phosphatidylethanolamine (dioctadecanoyl, n-C18:0) [cytosol] -> ADP [cytosol] + H+ [cytosol] + Phosphate [cytosol] + Phosphatidylethanolamine (dioctadecanoyl, n-C18:0) [periplasm]
   Genes: msbA

221. Phosphatidylethanolamine transport via ABC system (n-C18:1, periplasm)
   ATP [cytosol] + H2O [cytosol] + Phosphatidylethanolamine (dioctadec-11-enoyl, n-C18:1) [cytosol] -> ADP [cytosol] + H+ [cytosol] + Phosphate [cytosol] + Phosphatidylethanolamine (dioctadec-11-enoyl, n-C18:1) [periplasm]
   Genes: msbA

222. Phosphatidylglycerol transport via ABC system (n-C12:0, periplasm)
   ATP [cytosol] + H2O [cytosol] + Phosphatidylglycerol (didodecanoyl, n-C12:0) [cytosol] -> ADP [cytosol] + H+ [cytosol] + Phosphate [cytosol] + Phosphatidylglycerol (didodecanoyl, n-C12:0) [periplasm]
   Genes: msbA

223. Phosphatidylglycerol transport via ABC system (n-C14:0, periplasm)
   ATP [cytosol] + H2O [cytosol] + Phosphatidylglycerol (ditetradecanoyl, n-C14:0) [cytosol] -> ADP [cytosol] + H+ [cytosol] + Phosphate [cytosol] + Phosphatidylglycerol (ditetradecanoyl, n-C14:0) [periplasm]
   Genes: msbA

224. Phosphatidylglycerol transport via ABC system (n-C14:1, periplasm)
   ATP [cytosol] + H2O [cytosol] + Phosphatidylglycerol (ditetradec-7-enoyl, n-C14:1) [cytosol] -> ADP [cytosol] + H+ [cytosol] + Phosphate [cytosol] + Phosphatidylglycerol (ditetradec-7-enoyl, n-C14:1) [periplasm]
   Genes: msbA

225. Phosphatidylglycerol transport via ABC system (n-C16:0, periplasm)
   ATP [cytosol] + H2O [cytosol] + Phosphatidylglycerol (dihexadecanoyl, n-C16:0) [cytosol] -> ADP [cytosol] + H+ [cytosol] + Phosphate [cytosol] + Phosphatidylglycerol (dihexadecanoyl, n-C16:0) [periplasm]
   Genes: msbA

226. Phosphatidylglycerol transport via ABC system (n-C16:1, periplasm)
   ATP [cytosol] + H2O [cytosol] + Phosphatidylglycerol (dihexadec-9-enoyl, n-C16:1) [cytosol] -> ADP [cytosol] + H+ [cytosol] + Phosphate [cytosol] + Phosphatidylglycerol (dihexadec-9-enoyl, n-C16:1) [periplasm]
   Genes: msbA

227. Phosphatidylglycerol transport via ABC system (n-C18:0, periplasm)
   ATP [cytosol] + H2O [cytosol] + Phosphatidylglycerol (dioctadecanoyl, n-C18:0) [cytosol] -> ADP [cytosol] + H+ [cytosol] + Phosphate [cytosol] + Phosphatidylglycerol (dioctadecanoyl, n-C18:0) [periplasm]
   Genes: msbA

228. Phosphatidylglycerol transport via ABC system (n-C18:1, periplasm)
   ATP [cytosol] + H2O [cytosol] + Phosphatidylglycerol (dioctadec-11-enoyl, n-C18:1) [cytosol] -> ADP [cytosol] + H+ [cytosol] + Phosphate [cytosol] + Phosphatidylglycerol (dioctadec-11-enoyl, n-C18:1) [periplasm]
   Genes: msbA

229. Phosphatidylglycerophosphate transport via ABC system (n-C12:0, periplasm)
   ATP [cytosol] + H2O [cytosol] + Phosphatidylglycerophosphate (didodecanoyl, n-C12:0) [cytosol] -> ADP [cytosol] + H+ [cytosol] + Phosphate [cytosol] + Phosphatidylglycerophosphate (didodecanoyl, n-C12:0) [periplasm]
   Genes: msbA

230. Phosphatidylglycerophosphate transport via ABC system (n-C14:0, periplasm)
   ATP [cytosol] + H2O [cytosol] + Phosphatidylglycerophosphate (ditetradecanoyl, n-C14:0) [cytosol] -> ADP [cytosol] + H+ [cytosol] + Phosphate [cytosol] + Phosphatidylglycerophosphate (ditetradecanoyl, n-C14:0) [periplasm]
   Genes: msbA

231. Phosphatidylglycerophosphate transport via ABC system (n-C14:1, periplasm)
   ATP [cytosol] + H2O [cytosol] + Phosphatidylglycerophosphate (ditetradec-7-enoyl, n-C14:1) [cytosol] -> ADP [cytosol] + H+ [cytosol] + Phosphate [cytosol] + Phosphatidylglycerophosphate (ditetradec-7-enoyl, n-C14:1) [periplasm]
   Genes: msbA

232. Phosphatidylglycerophosphate transport via ABC system (n-C16:0, periplasm)
   ATP [cytosol] + H2O [cytosol] + Phosphatidylglycerophosphate (dihexadecanoyl, n-C16:0) [cytosol] -> ADP [cytosol] + H+ [cytosol] + Phosphate [cytosol] + Phosphatidylglycerophosphate (dihexadecanoyl, n-C16:0) [periplasm]
   Genes: msbA

233. Phosphatidylglycerophosphate transport via ABC system (n-C16:1, periplasm)
   ATP [cytosol] + H2O [cytosol] + Phosphatidylglycerophosphate (dihexadec-9-enoyl, n-C16:1) [cytosol] -> ADP [cytosol] + H+ [cytosol] + Phosphate [cytosol] + Phosphatidylglycerophosphate (dihexadec-9-enoyl, n-C16:1) [periplasm]
   Genes: msbA

234. Phosphatidylglycerophosphate transport via ABC system (n-C18:0, periplasm)
   ATP [cytosol] + H2O [cytosol] + Phosphatidylglycerophosphate (dioctadecanoyl, n-C18:0) [cytosol] -> ADP [cytosol] + H+ [cytosol] + Phosphate [cytosol] + Phosphatidylglycerophosphate (dioctadecanoyl, n-C18:0) [periplasm]
   Genes: msbA

235. Phosphatidylglycerophosphate transport via ABC system (n-C18:1, periplasm)
   ATP [cytosol] + H2O [cytosol] + Phosphatidylglycerophosphate (dioctadec-11-enoyl, n-C18:1) [cytosol] -> ADP [cytosol] + H+ [cytosol] + Phosphate [cytosol] + Phosphatidylglycerophosphate (dioctadec-11-enoyl, n-C18:1) [periplasm]
   Genes: msbA

236. Protoheme transport via ABC system (periplasm), EC 3.6.3.41
   ATP [cytosol] + H2O [cytosol] + Protoheme [cytosol] -> ADP [cytosol] + H+ [cytosol] + Phosphate [cytosol] + Protoheme [periplasm]
   Genes: ccmA and ccmB and ccmC and ccmD and ccmE

237. L-phenylalanine reversible transport via proton symport (periplasm)
   H+ [periplasm] + L-Phenylalanine [periplasm] <-> H+ [cytosol] + L-Phenylalanine [cytosol]
   Genes: yddG or aroP or pheP

238. Pantothenate sodium symporter (periplasm)
   Sodium [periplasm] + (R)-Pantothenate [periplasm] -> Sodium [cytosol] + (R)-Pantothenate [cytosol]
   Genes: panF

239. Propanal transport via channel (periplasm)
   Propanal [cytosol] <-> Propanal [periplasm]

240. Na+/Propionate symporter (periplasm)
   Sodium [periplasm] + Propionate (n-C3:0) [periplasm] -> Sodium [cytosol] + Propionate (n-C3:0) [cytosol]
   Genes: putP

241. 3-phenylpropionate transport via proton symport, reversible (periplasm)
   H+ [periplasm] + Phenylpropanoate [periplasm] <-> H+ [cytosol] + Phenylpropanoate [cytosol]
   Genes: hcaT

242. L-Prolinylglycine (Pro-Gly) transport via ABC system (periplasm)
   ATP [cytosol] + H2O [cytosol] + L-Prolinylglycine [periplasm] -> ADP [cytosol] + H+ [cytosol] + Phosphate [cytosol] + L-Prolinylglycine [cytosol]
   Genes: dppA and dppB and dppC and dppD and dppF

243. L-proline transport via ABC system (periplasm)
   ATP [cytosol] + H2O [cytosol] + L-Proline [periplasm] -> ADP [cytosol] + H+ [cytosol] + Phosphate [cytosol] + L-Proline [cytosol]
   Genes: proV and proW and proX

244. L-proline reversible transport via proton symport (periplasm)
   H+ [periplasm] + L-Proline [periplasm] <-> H+ [cytosol] + L-Proline [cytosol]
   Genes: proP

245. Na+/Proline-L symporter (periplasm)
   Sodium [periplasm] + L-Proline [periplasm] -> Sodium [cytosol] + L-Proline [cytosol]
   Genes: putP

246. Psicoselysine transport via proton symport (periplasm)
   H+ [periplasm] + Psicoselysine [periplasm] -> H+ [cytosol] + Psicoselysine [cytosol]
   Genes: frlA

247. Putrescine transport via ABC system (periplasm), EC 3.6.3.31
   ATP [cytosol] + H2O [cytosol] + Putrescine [periplasm] -> ADP [cytosol] + H+ [cytosol] + Phosphate [cytosol] + Putrescine [cytosol]
   Genes: (potF and potG and potH and potI) or (potA and potB and potC and potD) or (ydcS and ydcT and ydcU and ydcV)

248. Putrescine/ornithine antiporter (periplasm)
   Ornithine [cytosol] + Putrescine [periplasm] <-> Putrescine [cytosol] + Ornithine [periplasm]
   Genes: potE

249. Arginine/ornithine antiporter (periplasm)
   Ornithine [cytosol] + L-Arginine [periplasm] <-> L-Arginine [cytosol] + Ornithine [periplasm]
   Genes: ydgI

250. Arginine/agmatine antiport (periplasm)
   Agmatine [cytosol] + L-Arginine [periplasm] <-> L-Arginine [cytosol] + Agmatine [periplasm]
   Genes: adiC

251. L-arginine transport out via proton antiport (cytoplasm to periplasm)
   L-Arginine [cytosol] + H+ [periplasm] -> H+ [cytosol] + L-Arginine [periplasm]
   Genes: argO

252. L-arginine transport via ABC system (periplasm), EC 3.6.3.21
   ATP [cytosol] + H2O [cytosol] + L-Arginine [periplasm] -> ADP [cytosol] + L-Arginine [cytosol] + H+ [cytosol] + Phosphate [cytosol]
   Genes: (argT and hisM and hisP and hisQ) or (artI and artJ and artM and artP and artQ)

253. Ornithine transport via ABC system (periplasm), EC 3.6.3.21
   ATP [cytosol] + H2O [cytosol] + Ornithine [periplasm] -> ADP [cytosol] + H+ [cytosol] + Ornithine [cytosol] + Phosphate [cytosol]
   Genes: argT and hisM and hisP and hisQ

254. Putrescine transport in via proton symport
   H+ [periplasm] + Putrescine [periplasm] -> H+ [cytosol] + Putrescine [cytosol]
   Genes: puuP or potE

255. Pyridoxamine import
   Pyridoxamine [periplasm] -> Pyridoxamine [cytosol]

256. Pyridoxine import
   Pyridoxine [periplasm] -> Pyridoxine [cytosol]

257. Pyridoxal import
   Pyridoxal [periplasm] -> Pyridoxal [cytosol]

258. Quinate transport (periplasm)
   Quinate [periplasm] <-> Quinate [cytosol]

259. D-ribose transport via ABC system (periplasm), EC 3.6.3.17
   ATP [cytosol] + H2O [cytosol] + D-Ribose [periplasm] -> ADP [cytosol] + H+ [cytosol] + Phosphate [cytosol] + D-Ribose [cytosol]
   Genes: (yjfF and ytfQ and ytfR and ytfT) or (rbsA and rbsB and rbsC and rbsD) or (alsA and alsB and alsC)

260. L-rhamnose transport via proton symport (periplasm)
   H+ [periplasm] + L-Rhamnose [periplasm] -> H+ [cytosol] + L-Rhamnose [cytosol]
   Genes: rhaT

261. D-sorbitol transport via PEP:Pyr PTS (periplasm)
   Phosphoenolpyruvate [cytosol] + D-Sorbitol [periplasm] -> Pyruvate [cytosol] + D-Sorbitol 6-phosphate [cytosol]
   Genes: ptsH and ptsI and srlA and srlB and srlE

262. L-serine reversible transport via proton symport (periplasm)
   H+ [periplasm] + L-Serine [periplasm] <-> H+ [cytosol] + L-Serine [cytosol]
   Genes: sdaC or tdcC

263. L-serine via sodium symport (periplasm)
   Sodium [periplasm] + L-Serine [periplasm] -> Sodium [cytosol] + L-Serine [cytosol]
   Genes: sstT

264. Shikimate transport in via proton symport (periplasm)
   H+ [periplasm] + Shikimate [periplasm] -> H+ [cytosol] + Shikimate [cytosol]
   Genes: shiA

265. Sucrose transport via PEP:Pyr  (periplasm)
   Phosphoenolpyruvate [cytosol] + Sucrose [periplasm] -> Pyruvate [cytosol] + Sucrose 6-phosphate [cytosol]
   Genes: crr and murP and ptsH and ptsI

266. Sulfoacetate transport via ABC system (periplasm)
   ATP [cytosol] + H2O [cytosol] + Sulfoacetate [periplasm] -> ADP [cytosol] + H+ [cytosol] + Phosphate [cytosol] + Sulfoacetate [cytosol]
   Genes: ssuA and ssuB and ssuC

267. D-tartrate transport via proton symport (3 H) (periplasm)
   3 H+ [periplasm] + D-tartrate [periplasm] -> 3 H+ [cytosol] + D-tartrate [cytosol]
   Genes: dcuB

268. Taurine transport via ABC system (periplasm), EC 3.6.3.36
   ATP [cytosol] + H2O [cytosol] + Taurine [periplasm] -> ADP [cytosol] + H+ [cytosol] + Phosphate [cytosol] + Taurine [cytosol]
   Genes: tauA and tauB and tauC

269. Thiol:disulfide reductase (DsbC)
   Fused thiol:disulfide interchange protein (reduced) [cytosol] + Protein disulfide isomerase II (oxidized) [periplasm] -> Fused thiol:disulfide interchange protein (oxidized) [cytosol] + Protein disulfide isomerase II (reduced) [periplasm]
   Genes: dsbC and dsbD

270. Thiol:disulfide reductase (DsbG)
   Fused thiol:disulfide interchange protein (reduced) [cytosol] + Periplasmic disulfide isomerase/thiol-disulphide oxidase (oxidized) [periplasm] -> Fused thiol:disulfide interchange protein (oxidized) [cytosol] + Periplasmic disulfide isomerase/thiol-disulphide oxidase (reduced) [periplasm]
   Genes: dsbD and dsbG

271. Thymidine transport in via proton symport (periplasm)
   H+ [periplasm] + Thymidine [periplasm] -> H+ [cytosol] + Thymidine [cytosol]
   Genes: nupC or nupG

272. Thymidine transport in via proton symport (periplasm)
   H+ [periplasm] + Thymidine [periplasm] <-> H+ [cytosol] + Thymidine [cytosol]
   Genes: xapB

273. Thiamine transport via ABC system (periplasm)
   ATP [cytosol] + H2O [cytosol] + Thiamin [periplasm] -> ADP [cytosol] + H+ [cytosol] + Phosphate [cytosol] + Thiamin [cytosol]
   Genes: thiB and thiP and thiQ

274. Thymine transport out via proton antiport (periplasm)
   Thymine [cytosol] + H+ [periplasm] -> H+ [cytosol] + Thymine [periplasm]

275. Trehalose transport via PEP:Pyr PTS (periplasm), EC 2.7.1.69
   Phosphoenolpyruvate [cytosol] + Trehalose [periplasm] -> Pyruvate [cytosol] + Alpha,alpha'-Trehalose 6-phosphate [cytosol]
   Genes: crr and ptsH and ptsI and treB

276. L-tryptophan reversible transport via proton symport (periplasm)
   H+ [periplasm] + L-Tryptophan [periplasm] <-> H+ [cytosol] + L-Tryptophan [cytosol]
   Genes: mtr or tnaB or yddG or aroP

277. L-tyrosine reversible transport via proton symport (periplasm)
   H+ [periplasm] + L-Tyrosine [periplasm] <-> H+ [cytosol] + L-Tyrosine [cytosol]
   Genes: yddG or tyrP or aroP or pheP

278. Uracil transport in via proton symport (periplasm)
   H+ [periplasm] + Uracil [periplasm] -> H+ [cytosol] + Uracil [cytosol]
   Genes: uraA

279. Uracil transport in via proton symport (periplasm)
   H+ [periplasm] + Uracil [periplasm] <-> H+ [cytosol] + Uracil [cytosol]
   Genes: rutG

280. Urea transport via facilitate diffusion (periplasm)
   Urea [periplasm] <-> Urea [cytosol]
   Genes: glpF

281. Uridine transport in via proton symport (periplasm)
   H+ [periplasm] + Uridine [periplasm] -> H+ [cytosol] + Uridine [cytosol]
   Genes: nupC or nupG

282. Uridine transport in via proton symport (periplasm)
   H+ [periplasm] + Uridine [periplasm] <-> H+ [cytosol] + Uridine [cytosol]
   Genes: xapB

283. L-valine transport via ABC system (periplasm)
   ATP [cytosol] + H2O [cytosol] + L-Valine [periplasm] -> ADP [cytosol] + H+ [cytosol] + Phosphate [cytosol] + L-Valine [cytosol]
   Genes: livF and livG and livH and livJ and livM

284. L-valine reversible transport via proton symport (periplasm)
   H+ [periplasm] + L-Valine [periplasm] <-> H+ [cytosol] + L-Valine [cytosol]
   Genes: brnQ or (ygaH and ygaZ)

285. Xanthine transport in via proton symport (periplasm)
   H+ [periplasm] + Xanthine [periplasm] -> H+ [cytosol] + Xanthine [cytosol]
   Genes: xanP or xanQ

286. Xanthine reversible transport (periplasm)
   Xanthine [periplasm] <-> Xanthine [cytosol]

287. Xanthosine transport via proton symport (periplasm)
   H+ [periplasm] + Xanthosine [periplasm] <-> H+ [cytosol] + Xanthosine [cytosol]
   Genes: xapB

288. L-xylulose transport in via proton symport (periplasm)
   H+ [periplasm] + L-Xylulose [periplasm] -> H+ [cytosol] + L-Xylulose [cytosol]
   Genes: yiaM and yiaN and yiaO

289. D-xylose transport via ABC system (periplasm)
   ATP [cytosol] + H2O [cytosol] + D-Xylose [periplasm] -> ADP [cytosol] + H+ [cytosol] + Phosphate [cytosol] + D-Xylose [cytosol]
   Genes: xylF and xylG and xylH

290. D-xylose transport in via proton symport (periplasm)
   H+ [periplasm] + D-Xylose [periplasm] -> H+ [cytosol] + D-Xylose [cytosol]
   Genes: xylE

291. L-arabinose transport via ABC system (periplasm), EC 3.6.3.17
   ATP [cytosol] + H2O [cytosol] + L-Arabinose [periplasm] -> ADP [cytosol] + L-Arabinose [cytosol] + H+ [cytosol] + Phosphate [cytosol]
   Genes: araF and araG and araH

292. L-arabinose transport via proton symport (periplasm)
   L-Arabinose [periplasm] + H+ [periplasm] <-> L-Arabinose [cytosol] + H+ [cytosol]
   Genes: araE

293. L-arabinose transport via proton antiport (periplasm)
   L-Arabinose [cytosol] + H+ [periplasm] -> H+ [cytosol] + L-Arabinose [periplasm]
   Genes: ydeA

294. Lysine/Cadaverine antiporter (periplasm)
   1,5-Diaminopentane [cytosol] + H+ [periplasm] + L-Lysine [periplasm] -> H+ [cytosol] + L-Lysine [cytosol] + 1,5-Diaminopentane [periplasm]
   Genes: cadB

295. L-lysine transport out via proton antiport (cytoplasm to periplasm)
   L-Lysine [cytosol] + H+ [periplasm] -> H+ [cytosol] + L-Lysine [periplasm]
   Genes: argO

296. L-lysine transport via ABC system (periplasm), EC 3.6.3.21
   ATP [cytosol] + H2O [cytosol] + L-Lysine [periplasm] -> ADP [cytosol] + H+ [cytosol] + L-Lysine [cytosol] + Phosphate [cytosol]
   Genes: argT and hisM and hisP and hisQ

297. L-lysine transport in via proton symport (periplasm)
   H+ [periplasm] + L-Lysine [periplasm] -> H+ [cytosol] + L-Lysine [cytosol]
   Genes: lysP

298. Citrate transport out via proton antiport (periplasm)
   Citrate [cytosol] + H+ [periplasm] -> H+ [cytosol] + Citrate [periplasm]

299. Citrate transport via succinate antiport (periplasm)
   Succinate [cytosol] + Citrate [periplasm] -> Citrate [cytosol] + Succinate [periplasm]
   Genes: citT

300. Succinate transport via proton symport (2 H) (periplasm)
   2 H+ [periplasm] + Succinate [periplasm] -> 2 H+ [cytosol] + Succinate [cytosol]
   Genes: dctA

301. Succinate:aspartate antiporter (periplasm)
   Succinate [cytosol] + L-Aspartate [periplasm] -> L-Aspartate [cytosol] + Succinate [periplasm]
   Genes: dcuA or dcuB or dcuC Closed in the default model.

302. Succintate transport via proton symport (3 H) (periplasm)
   3 H+ [periplasm] + Succinate [periplasm] -> 3 H+ [cytosol] + Succinate [cytosol]
   Genes: dcuB or dcuA

303. Succinate transport out via proton antiport (periplasm)
   Succinate [cytosol] + H+ [periplasm] -> H+ [cytosol] + Succinate [periplasm]

304. Tartrate/succinate antiporter (periplasm)
   Succinate [cytosol] + L-tartrate [periplasm] <-> L-tartrate [cytosol] + Succinate [periplasm]
   Genes: ttdT

305. Succinate:fumarate antiporter (periplasm)
   Succinate [cytosol] + Fumarate [periplasm] -> Fumarate [cytosol] + Succinate [periplasm]
   Genes: dcuB or dcuC or dcuA Closed in the default model.

306. Succinate:malate antiporter (periplasm)
   Succinate [cytosol] + L-Malate [periplasm] -> L-Malate [cytosol] + Succinate [periplasm]
   Genes: dcuA or dcuB or dcuC Closed in the default model.

307. L-malate transport out via proton antiport (periplasm)
   L-Malate [cytosol] + H+ [periplasm] -> H+ [cytosol] + L-Malate [periplasm]

308. Malate transport via proton symport (2 H) (periplasm)
   2 H+ [periplasm] + L-Malate [periplasm] -> 2 H+ [cytosol] + L-Malate [cytosol]
   Genes: dctA

309. Malate transport via proton symport (3 H) (periplasm)
   3 H+ [periplasm] + L-Malate [periplasm] -> 3 H+ [cytosol] + L-Malate [cytosol]
   Genes: dcuB or dcuA

310. Succinate:D-tartrate antiporter (periplasm)
   Succinate [cytosol] + D-tartrate [periplasm] -> D-tartrate [cytosol] + Succinate [periplasm]
   Genes: dcuB Closed in the default model.

311. D-carnitine transport via ABC system (periplasm)
   ATP [cytosol] + H2O [cytosol] + D-Carnitine [periplasm] -> ADP [cytosol] + D-Carnitine [cytosol] + H+ [cytosol] + Phosphate [cytosol]
   Genes: proV and proW and proX

312. D-carnitine outward transport (H+ antiport)
   D-Carnitine [periplasm] + H+ [periplasm] <-> D-Carnitine [cytosol] + H+ [cytosol]
   Genes: proP

313. L-carnitine/D-carnitine antiporter (periplasm)
   D-Carnitine [cytosol] + L-Carnitine [periplasm] -> L-Carnitine [cytosol] + D-Carnitine [periplasm]
   Genes: caiT

314. L-cysteine export via ABC system (cytoplasm to periplasm), EC 3.6.3.21
   ATP [cytosol] + L-Cysteine [cytosol] + H2O [cytosol] -> ADP [cytosol] + H+ [cytosol] + Phosphate [cytosol] + L-Cysteine [periplasm]
   Genes: cydC and cydD

315. L-cysteine uptake via ABC system (periplasm), EC 3.6.3.21
   ATP [cytosol] + H2O [cytosol] + L-Cysteine [periplasm] -> ADP [cytosol] + L-Cysteine [cytosol] + H+ [cytosol] + Phosphate [cytosol]

316. L-cysteine export via facilitated transport
   L-Cysteine [cytosol] -> L-Cysteine [periplasm]
   Genes: eamB or eamA

317. Formate transport via proton symport (uptake only, periplasm)
   Formate [periplasm] + H+ [periplasm] -> Formate [cytosol] + H+ [cytosol]
   Genes: focA or focB

318. Formate transport via diffusion (cytoplasm to periplasm)
   Formate [cytosol] -> Formate [periplasm]
   Genes: focA or focB

319. Glutathione export via ABC system (cytoplasm to periplasm)
   ATP [cytosol] + Reduced glutathione [cytosol] + H2O [cytosol] -> ADP [cytosol] + H+ [cytosol] + Phosphate [cytosol] + Reduced glutathione [periplasm]
   Genes: cydC and cydD

320. Reduced glutathione via ABC system (periplasm)
   ATP [cytosol] + H2O [cytosol] + Reduced glutathione [periplasm] -> ADP [cytosol] + Reduced glutathione [cytosol] + H+ [cytosol] + Phosphate [cytosol]
   Genes: gsiA and gsiB and gsiC and gsiD

321. Indole transport via proton symport, irreversible (periplasm)
   H+ [cytosol] + Indole [cytosol] -> H+ [periplasm] + Indole [periplasm]
   Genes: (acrE and acrF) and tolC

322. Indole transport via proton symport, reversible (periplasm)
   H+ [periplasm] + Indole [periplasm] <-> H+ [cytosol] + Indole [cytosol]
   Genes: mtr

323. Lactose transport via proton aniport (periplasm)
   Lactose [cytosol] + H+ [periplasm] -> H+ [cytosol] + Lactose [periplasm]
   Genes: setB or setA or ydeA

324. Lactose transport via proton symport (periplasm)
   H+ [periplasm] + Lactose [periplasm] <-> H+ [cytosol] + Lactose [cytosol]
   Genes: lacY

325. Melibiose transport in via symport (periplasm)
   H+ [periplasm] + Melibiose [periplasm] -> H+ [cytosol] + Melibiose [cytosol]
   Genes: melB

326. Melibiose transport in via antiport (periplasm)
   Melibiose [cytosol] + H+ [periplasm] -> H+ [cytosol] + Melibiose [periplasm]
   Genes: ydeA

327. Spermidine transport via ABC system (periplasm), EC 3.6.3.31
   ATP [cytosol] + H2O [cytosol] + Spermidine [periplasm] -> ADP [cytosol] + H+ [cytosol] + Phosphate [cytosol] + Spermidine [cytosol]
   Genes: (potA and potB and potC and potD) or (ydcS and ydcT and ydcU and ydcV)

328. Spermidine transport out via proton antiport (periplasm)
   Spermidine [cytosol] + H+ [periplasm] -> H+ [cytosol] + Spermidine [periplasm]
   Genes: mdtI and mdtJ

329. L-threonine transport via ABC system (periplasm)
   ATP [cytosol] + H2O [cytosol] + L-Threonine [periplasm] -> ADP [cytosol] + H+ [cytosol] + Phosphate [cytosol] + L-Threonine [cytosol]
   Genes: livF and livG and livH and livJ and livM

330. L-threonine efflux transport via proton antiport (periplasm)
   L-Threonine [cytosol] + H+ [periplasm] -> H+ [cytosol] + L-Threonine [periplasm]
   Genes: rhtA or rhtC

331. L-threonine reversible transport via proton symport (periplasm)
   H+ [periplasm] + L-Threonine [periplasm] <-> H+ [cytosol] + L-Threonine [cytosol]
   Genes: tdcC

332. L-threonine  via sodium symport (periplasm)
   Sodium [periplasm] + L-Threonine [periplasm] -> Sodium [cytosol] + L-Threonine [cytosol]
   Genes: sstT

Subsystem: Transport, Inner Membrane